# Cyanoamino acid metabolism - Streptomyces sp. CCM_MD2014
KEGG pathway strd00460
Organism: Streptomyces sp. CCM_MD2014 (Prokaryotes > Bacteria > Actinomycetota > Streptomyces)
Projected from a reference pathway through KEGG orthologs, so not all of it need apply to this organism.
Class: Metabolism > Metabolism of other amino acids

[Reactions]
  3-Cyano-L-alanine => gamma-Glutamyl-beta-cyanoalanine. 3-Cyano-L-alanine + L-Glutamate <=> gamma-Glutamyl-beta-cyanoalanine + H2O (R03970, EC 2.3.2.2). Catalysed by gamma-glutamyltranspeptidase / glutathione hydrolase: NI25_06170, NI25_06285.
  3-Aminopropiononitrile => gamma-Glutamyl-beta-aminopropiononitrile. 3-Aminopropiononitrile + L-Glutamate <=> gamma-Glutamyl-beta-aminopropiononitrile + H2O (R03971, EC 2.3.2.2). Catalysed by gamma-glutamyltranspeptidase / glutathione hydrolase: NI25_06170, NI25_06285.
  Dhurrin => (S)-4-Hydroxymandelonitrile. Dhurrin + H2O <=> (S)-4-Hydroxymandelonitrile + beta-D-Glucose (R10035, EC 3.2.1.21). Catalysed by beta-glucosidase: NI25_10855, NI25_05390, NI25_00980; beta-glucosidase: NI25_33885, NI25_24860, NI25_35965, NI25_05355, NI25_26380.
  Glycine <=> L-Serine. 5,10-Methylenetetrahydrofolate + Glycine + H2O <=> Tetrahydrofolate + L-Serine (R00945, EC 2.1.2.1). Catalysed by glycine hydroxymethyltransferase: NI25_11880, NI25_14760, NI25_12415.
  Prunasin => Mandelonitrile. Prunasin + H2O <=> Mandelonitrile + D-Glucose (R02558, EC 3.2.1.21). Catalysed by beta-glucosidase: NI25_10855, NI25_05390, NI25_00980; beta-glucosidase: NI25_33885, NI25_24860, NI25_35965, NI25_05355, NI25_26380.
  Amygdalin => Prunasin. Prunasin + D-Glucose <=> Amygdalin + H2O (R02985, EC 3.2.1.21). Catalysed by beta-glucosidase: NI25_10855, NI25_05390, NI25_00980; beta-glucosidase: NI25_33885, NI25_24860, NI25_35965, NI25_05355, NI25_26380.
  Lotaustralin => (2R)-2-Hydroxy-2-methylbutanenitrile. Lotaustralin + H2O <=> (2R)-2-Hydroxy-2-methylbutanenitrile + beta-D-Glucose (R10039, EC 3.2.1.21). Catalysed by beta-glucosidase: NI25_10855, NI25_05390, NI25_00980; beta-glucosidase: NI25_33885, NI25_24860, NI25_35965, NI25_05355, NI25_26380.
  Linamarin => Acetone cyanohydrin. Linamarin + H2O <=> Acetone cyanohydrin + beta-D-Glucose (R10040, EC 3.2.1.21). Catalysed by beta-glucosidase: NI25_10855, NI25_05390, NI25_00980; beta-glucosidase: NI25_33885, NI25_24860, NI25_35965, NI25_05355, NI25_26380.
